One subsystem of bin_134 (David-Lee86/min-com-choc), a genome-scale metabolic model of an organism or community that the file does not name: 4 reactions and 6 genes.

1. (2E,6E)-farnesyl diphosphate di-trans,poly-cis-polyprenyl diphosphate synthase
   (2E,6E)-farnesyl diphosphate + 13 3-methylbut-3-en-1-yl diphosphate → di-trans, poly-cis-polyprenyl diphosphate (C80) + 13 diphosphate  (cytosol)
   Genes: (bin_134_contig552_624_1454_+) or (bin_134_contig544_2862_3032_-) or (bin_134_contig544_3046_3273_-) or (bin_134_contig544_3546_3803_-)

2. RXN-9970
   di-trans, poly-cis-polyprenyl diphosphate (C80) + H2O → a di-trans, poly-cis-polyprenol + diphosphate  (cytosol)

3. RXN-9971
   a di-trans, poly-cis-polyprenol + NADPH + H+ → a dolichol + NADP+  (cytosol)
   Genes: bin_134_contig436_5367_5663_-

4. CTP:dolichol O-phosphotransferase
   a dolichol + CTP → a dolichyl phosphate + H+ + CDP  (cytosol)
   Genes: bin_134_contig166_3_665_+

Subsystem: dolichol and dolichyl phosphate biosynthesis